1896978.0 (lanl/friendlyNets): biotin biosynthesis I
Organism: Clostridium sp. 26_22
9 reactions and 6 genes.
The model file names no subsystems; reactions are grouped by the subsystem or pathway that their identifiers have in BiGG, VMH, KEGG or MetaCyc, so a group may be only a fragment of its pathway.

1. rxn41452_c0, EC 2.1.1.197
   S-Adenosyl-L-methionine + Malonyl-acyl-carrierprotein- => S-Adenosyl-homocysteine + Malonyl-acp-methyl-ester  (cytosol)

2. 3-oxo-glutaryl-[acp] methyl ester synthase
   Malonyl-acp-methyl-ester + Malonyl-acyl-carrierprotein- <=> CO2 + ACP + 3-Ketoglutaryl-ACP-methyl-ester  (cytosol)
   Genes: OKZ74331.1

3. 3-oxo-glutaryl-[acp] methyl ester reductase, EC 1.1.1.100
   3-Ketoglutaryl-ACP-methyl-ester + NADPH + H+ <=> 3-Hydroxyglutaryl-ACP-methyl-ester + NADP  (cytosol)
   Genes: OKZ74332.1

4. RXN-11477, EC 4.2.1.59
   3-Hydroxyglutaryl-ACP-methyl-ester => H2O + Enoylglutaryl-ACP-methyl-esters  (cytosol)
   Genes: OKZ74329.1

5. RXN-11478, EC 1.3.1.10
   Enoylglutaryl-ACP-methyl-esters + NADPH + H+ <=> Glutaryl-ACP-methyl-esters + NADP  (cytosol)
   Genes: OKZ75329.1 or OKZ74325.1

6. RXN-11479, EC 2.3.1.41
   Malonyl-acyl-carrierprotein- + Glutaryl-ACP-methyl-esters => CO2 + ACP + 3-Ketopimeloyl-ACP-methyl-esters  (cytosol)

7. 3-oxo-pimeloyl-[acp] methyl ester reductase, EC 1.1.1.100
   3-Ketopimeloyl-ACP-methyl-esters + NADPH + H+ <=> NADP + 3-hydroxypimeloyl-ACP-methyl-esters  (cytosol)
   Genes: OKZ74410.1 or OKZ74332.1

8. RXN-11481, EC 4.2.1.59
   3-hydroxypimeloyl-ACP-methyl-esters => H2O + Enoylpimeloyl-ACP-methyl-esters  (cytosol)
   Genes: OKZ74329.1

9. RXN-11482, EC 1.3.1.10
   Enoylpimeloyl-ACP-methyl-esters + NADPH + H+ <=> O-[S-(6-methoxycarbonylhexanoyl)pantetheine-4'-phosphoryl]-L-serine(1-) residue + NADP  (cytosol)
   Genes: OKZ75329.1 or OKZ74325.1

Genes: OKZ74332.1, OKZ75329.1, OKZ74325.1, OKZ74329.1, OKZ74331.1, OKZ74410.1